One subsystem of KBase model GCF_000332735.1, a genome-scale metabolic model of Staphylococcus warneri SG1: 6 reactions and 7 genes.
The model file names no subsystems; reactions are grouped by the subsystem or pathway that their identifiers have in BiGG, VMH, KEGG or MetaCyc, so a group may be only a fragment of its pathway.

1. 5-Amino-2-oxopentanoate:2-oxoglutarate aminotransferase, EC 2.6.1.9
   2-Oxoglutarate + L-histidinol-phosphate <-> L-Glutamate + imidazole acetol-phosphate  (cytosol)
   Genes: A284_RS22225

2. N-Formimino-L-glutamate formiminohydrolase, EC 3.5.3.8
   L-Glutamate + Formamide -> H2O + N-Formimino-L-glutamate  (cytosol)
   Genes: A284_RS15215

3. 4-imidazolone-5-propanoate amidohydrolase, EC 3.5.2.7
   H2O + H+ + 4-Imidazolone-5-propanoate <-> N-Formimino-L-glutamate  (cytosol)
   Genes: A284_RS15230

4. L-histidine ammonia-lyase (urocanate-forming), EC 4.3.1.3
   L-Histidine <-> NH3 + Urocanate  (cytosol)
   Genes: A284_RS12445

5. 4,5-Dihydro-4-oxo-5-imidazolepropanoate hydro-lyase, EC 4.2.1.49
   H+ + 4-Imidazolone-5-propanoate <-> H2O + Urocanate  (cytosol)
   Genes: A284_RS15225

6. Imidazole acetaldehyde:NAD+ oxidoreductase, EC 1.2.1.3
   H2O + NAD + Imidazole acetaldehyde -> NADH + 2 H+ + 4-Imidazoleacetate  (cytosol)
   Genes: A284_RS16245 and A284_RS16795

Subsystem: Histidine metabolism